UDP-N-acetylmuramoyl-pentapeptide biosynthesis I (meso-diaminopimelate containing) in an organism or community that the file does not name
Subsystem of B_producta (DriesClose/Validation-PaRMMoSaHN), a genome-scale metabolic model of an organism or community that the file does not name. It holds 10 reactions and 9 genes.

- L-Glutamate ⇌ D-Glutamate in the cytosol. glutamate racemase (EC 5.1.1.3), encoded by OCPOBL_22020.
- ATP + D-Glutamate + UDP-N-acetylmuramoyl-L-alanine → Phosphate + H+ + ADP + UDP-N-acetylmuramoyl-L-alanyl-D-glutamate in the cytosol. UDP-N-acetylmuramoyl-L-alanine:D-glutamate ligase(ADP-forming) (EC 6.3.2.9), encoded by OCPOBL_02175.
- ATP + meso-2,6-Diaminopimelate + UDP-N-acetylmuramoyl-L-alanyl-D-glutamate → Phosphate + H+ + ADP + UDP-N-acetylmuramoyl-L-alanyl-D-gamma-glutamyl-meso-2-6-diaminopimelate in the cytosol. UDP-N-acetylmuramoyl-L-alanyl-D-glutamate:(L)-meso-2,6-diaminoheptanedioate gamma-ligase (ADP-forming) (EC 6.3.2.13), encoded by OCPOBL_02075.
- ATP + Ala-Ala + UDP-N-acetylmuramoyl-L-alanyl-D-gamma-glutamyl-meso-2-6-diaminopimelate → Phosphate + H+ + ADP + UDP-N-acetylmuramoyl-L-alanyl-D-glutamyl-6-carboxy-L-lysyl-D-alanyl- D-alanine in the cytosol. UDP-N-acetylmuramoyl-L-alanyl-D-glutamyl-meso-2,6-diaminoheptanedioate:D-alanyl-D-alanine ligase(ADP-forming) (EC 6.3.2.10), encoded by OCPOBL_21800.
- Phosphoenolpyruvate + UDP-N-acetylglucosamine → Phosphate + UDP-N-acetylglucosamine enolpyruvate in the cytosol. Phosphoenolpyruvate:UDP-N-acetyl-D-glucosamine 1-carboxyvinyl-transferase (EC 2.5.1.7), encoded by OCPOBL_02185 or OCPOBL_18440.
- H+ + NADH + UDP-N-acetylglucosamine enolpyruvate → NAD + UDP-MurNAc in the cytosol. UDP-N-acetylmuramate:NADP+ oxidoreductase (EC 1.3.1.98, 1.1.1.158), encoded by OCPOBL_24645.
- ATP + L-Alanine + UDP-MurNAc → Phosphate + H+ + ADP + UDP-N-acetylmuramoyl-L-alanine in the cytosol. UDP-N-acetylmuramate:L-alanine ligase (ADP-forming) (EC 6.3.2.8), encoded by OCPOBL_22150.
- H+ + NADPH + UDP-N-acetylglucosamine enolpyruvate → NADP + UDP-MurNAc in the cytosol. UDP-N-acetylmuramate:NADP+ oxidoreductase (EC 1.3.1.98, 1.1.1.158), encoded by OCPOBL_24645.
- ATP + 2 D-Alanine → Phosphate + H+ + ADP + Ala-Ala in the cytosol. D-AlanineD-Alanine ligase (ADP-forming) (EC 6.3.2.4), encoded by OCPOBL_21795.
- ATP + Ala-Ala + UDP-N-acetylmuramoyl-L-alanyl-D-glutamyl-L-lysine → Phosphate + H+ + ADP + UDP-N-acetylmuramoyl-L-alanyl-D-glutamyl-L-lysyl-D-alanyl-D-alanine in the cytosol. UDP-N-acetylmuramoyl-L-alanyl-D-glutamyl-L-lysine:alanyl-D-alanine ligase (ADP-forming) (EC 6.3.2.10), encoded by OCPOBL_21800.

Genes: OCPOBL_22020, OCPOBL_02185, OCPOBL_18440, OCPOBL_21795, OCPOBL_02175, OCPOBL_02075, OCPOBL_24645, OCPOBL_22150, OCPOBL_21800